# Cardiolipin Biosynthesis CL(14:0/a-21:0/i-21:0/25:0) (SMP0202935, PW204628)

Organism: Homo sapiens
Category: Metabolic

## Summary
Cardiolipin (CL) is an important component of the inner mitochondrial membrane where it constitutes about 20% of the total lipid composition. It is essential for the optimal function of numerous enzymes that are involved in mitochondrial energy metabolism (Wikipedia). Cardiolipin biosynthesis occurs mainly in the mitochondria, but there also exists an alternative synthesis route for CDP-diacylglycerol that takes place in the endoplasmic reticulum. This second route may supplement this pathway. All membrane-localized enzymes are coloured dark green in the image. First, dihydroxyacetone phosphate (or glycerone phosphate) from glycolysis is used by the cytosolic enzyme glycerol-3-phosphate dehydrogenase [NAD(+)] to synthesize sn-glycerol 3-phosphate. Second, the mitochondrial outer membrane enzyme glycerol-3-phosphate acyltransferase esterifies an acyl-group to the sn-1 position of sn-glycerol 3-phosphate to form 1-acyl-sn-glycerol 3-phosphate (lysophosphatidic acid or LPA). Third, the enzyme 1-acyl-sn-glycerol-3-phosphate acyltransferase converts LPA into phosphatidic acid (PA or 1,2-diacyl-sn-glycerol 3-phosphate) by esterifying an acyl-group to the sn-2 position of the glycerol backbone. PA is then transferred to the inner mitochondrial membrane to continue cardiolipin synthesis. Fourth, magnesium-dependent phosphatidate cytidylyltransferase catalyzes the conversion of PA into CDP-diacylglycerol. Fifth, CDP-diacylglycerol--glycerol-3-phosphate 3-phosphatidyltransferase synthesizes phosphatidylglycerophosphate (PGP). Sixth, phosphatidylglycerophosphatase and protein-tyrosine phosphatase dephosphorylates PGP to form phosphatidylglycerol (PG). Last, cardiolipin synthase catalyzes the synthesis of cardiolipin by transferring a phosphatidyl group from a second CDP-diacylglycerol to PG. It requires a divalent metal cation cofactor.

## References
PMID 16678169, PMID 21173190, PMID 22409430, PMID 16460752, PMID 24549054, PMID 7772607, PMID 14702039, PMID 17974005